One subsystem of Lactobacillus reuteri strain CSF8 (Tjmoutinho/Lactobacillus), a genome-scale metabolic model of Limosilactobacillus reuteri: 15 reactions and 16 genes.
The model file names no subsystems; reactions are grouped by the subsystem or pathway that their identifiers have in BiGG, VMH, KEGG or MetaCyc, so a group may be only a fragment of its pathway.

- ATP + L-Aspartate ⇌ ADP + 4-Phospho-L-aspartate in the cytosol. ATP:L-aspartate 4-phosphotransferase (EC 2.7.2.4), encoded by 1598_._289_._peg_._651.
- NADPH + H+ + 4-Phospho-L-aspartate → NADP + Phosphate + L-Aspartate4-semialdehyde in the cytosol. L-Aspartate-4-semialdehyde:NADP+ oxidoreductase (phosphorylating) (EC 1.2.1.11), encoded by 1598_._289_._peg_._644 or 1598_._289_._peg_._644.
- NAD + L-Homoserine ⇌ NADH + H+ + L-Aspartate4-semialdehyde in the cytosol. L-Homoserine:NAD+ oxidoreductase (EC 1.1.1.3), encoded by 1598_._289_._peg_._152 or 1598_._289_._peg_._152.
- NADP + L-Homoserine ⇌ NADPH + H+ + L-Aspartate4-semialdehyde in the cytosol. L-Homoserine:NADP+ oxidoreductase (EC 1.1.1.3), encoded by 1598_._289_._peg_._152 or 1598_._289_._peg_._152.
- ATP + Glycerate ⇌ ADP + H+ + 3-Phosphoglycerate in the cytosol. ATP:(R)-glycerate 3-phosphotransferase (EC 2.7.1.31), encoded by 1598_._289_._peg_._600.
- NAD + 3-Phosphoglycerate ⇌ NADH + H+ + 3-Phosphonooxypyruvate in the cytosol. 3-Phospho-D-glycerate:NAD+ 2-oxidoreductase (EC 1.1.1.95), encoded by 1598_._289_._peg_._1797.
- ATP + L-Homoserine ⇌ ADP + H+ + O-Phospho-L-homoserine in the cytosol. ATP:L-homoserine O-phosphotransferase (EC 2.7.1.39), encoded by 1598_._289_._peg_._153.
- H2O + O-Phospho-L-homoserine → Phosphate + L-Threonine in the cytosol. O-phospho-L-homoserine phosphate-lyase (adding water;L-threonine-forming) (EC 4.2.3.1, 4.2.99.2), encoded by 1598_._289_._peg_._151.
- NADP + Choline ⇌ NADPH + H+ + Betaine aldehyde in the cytosol. rxn12191 (EC 1.1.1.-, 1.1.1.1), encoded by 1598_._289_._peg_._1594 or 1598_._289_._peg_._267 or 1598_._289_._peg_._727.
- NAD + Choline ⇌ NADH + H+ + Betaine aldehyde in the cytosol. choline dehydrogenase (EC 1.1.1.1), encoded by 1598_._289_._peg_._1594 or 1598_._289_._peg_._267 or 1598_._289_._peg_._727.
- H2O + Cystathionine → NH3 + L-Cysteine + 2-Oxobutyrate in the cytosol. L-cystathionine cysteine-lyase (deaminating; 2-oxobutanoate-forming) (EC 4.4.1.1), encoded by 1598_._289_._peg_._1117.
- L-Serine + H+ + H2S ⇌ H2O + L-Cysteine in the cytosol. L-serine hydro-lyase (adding hydrogen sulfide, L-cysteine-forming) (EC 4.2.1.22), encoded by 1598_._289_._peg_._1657.
- L-Serine → NH3 + Pyruvate in the cytosol. L-serine ammonia-lyase (EC 4.2.1.13, 4.3.1.17, 4.3.1.19), encoded by 1598_._289_._peg_._1536 and 1598_._289_._peg_._1537.
- H2O + Glycine + 5-10-Methylenetetrahydrofolate ⇌ L-Serine + Tetrahydrofolate in the cytosol. 5,10-Methylenetetrahydrofolate:glycine hydroxymethyltransferase (EC 2.1.2.1), encoded by 1598_._289_._peg_._1219.
- Tetrahydrofolate + S-Aminomethyldihydrolipoylprotein → NH3 + 5-10-Methylenetetrahydrofolate + Dihydrolipolprotein in the cytosol. S-aminomethyldihydrolipoylprotein:(6S)-tetrahydrofolate aminomethyltransferase (ammonia-forming) (EC 2.1.2.10), encoded by 1598_._289_._peg_._161.

Genes: 1598_._289_._peg_._1536, 1598_._289_._peg_._1537, 1598_._289_._peg_._651, 1598_._289_._peg_._600, 1598_._289_._peg_._1219, 1598_._289_._peg_._152, 1598_._289_._peg_._644, 1598_._289_._peg_._153, 1598_._289_._peg_._1594, 1598_._289_._peg_._267, 1598_._289_._peg_._727, 1598_._289_._peg_._151, 1598_._289_._peg_._1657, 1598_._289_._peg_._1797, 1598_._289_._peg_._161, 1598_._289_._peg_._1117

Subsystem: Glycine, serine and threonine metabolism